One subsystem of AGORA2 Streptococcus agalactiae str Gottschalk 999B, a genome-scale metabolic model of Streptococcus agalactiae str Gottschalk 999B, version 2.01: 3 reactions and 5 genes.

1. geranial:NAD+ oxidoreductase
   H2O + NAD+ + trans-Citral ⇌ Geranic acid + 2 H+ + NADH  (cytosol)
   Genes: WP_000542450.1 or SAG0216_RS114110

2. 3-hydroxy-5-methylhex-4-enoyl-CoA:NAD+ oxidoreductase
   3-Hydroxy-5-methylhex-4-enoyl-CoA + NAD+ ⇌ 5-Methyl-3-oxo-4-hexenoyl-CoA + H+ + NADH  (cytosol)
   Genes: SAG0216_RS114855

3. 3-hydroxy-3-(4-methylpent-3-en-1-yl)glutaryl-CoA acetate-lyase
   3-Hydroxy-3-(4-methylpent-3-en-1-yl)glutaryl-CoA ⇌ 7-Methyl-3-oxo-6-octenoyl-CoA + Acetate  (cytosol)
   Genes: WP_000654092.1 or SAG0216_RS112305

Genes: WP_000542450.1, SAG0216_RS114110, SAG0216_RS114855, WP_000654092.1, SAG0216_RS112305

Subsystem: Geraniol degradation